Pathway: Pentose and glucuronate interconversions - Brachyspira pilosicoli P43/6/78
KEGG pathway bpip00040
Organism: Brachyspira pilosicoli P43/6/78 (Prokaryotes > Bacteria > Spirochaetota > Brachyspira)
The steps and any description are KEGG's general ones. This genome's genes are matched to them by orthology.
Only part of this genome's gene assignments is listed here.
Class: Metabolism > Carbohydrate metabolism

Glucuronate degradation, glucuronate => pyruvate + glyceraldehyde-3P (module M00061, partly present)
Step 1: D-Glucuronate <=> D-Fructuronate (R01482, EC 5.3.1.12). Catalysed by glucuronate isomerase: BPP43_00615.
Step 2: D-Fructuronate <=> D-Mannonate. D-Mannonate + NAD+ <=> D-Fructuronate + NADH + H+ (R02454, EC 1.1.1.57). Catalysed by fructuronate reductase: BPP43_00605.
Step 3: D-Mannonate <=> 2-Dehydro-3-deoxy-D-gluconate. D-Mannonate <=> 2-Dehydro-3-deoxy-D-gluconate + H2O (R05606, EC 4.2.1.8). Catalysed by mannonate dehydratase: BPP43_00610.
Step 4: 2-Dehydro-3-deoxy-D-gluconate <=> 2-Dehydro-3-deoxy-6-phospho-D-gluconate. Reaction R01541.
Step 5: 2-Dehydro-3-deoxy-6-phospho-D-gluconate <=> Pyruvate + D-Glyceraldehyde 3-phosphate. 2-Dehydro-3-deoxy-6-phospho-D-gluconate <=> D-Glyceraldehyde 3-phosphate + Pyruvate (R05605, EC 4.1.2.14). Catalysed by 2-dehydro-3-deoxyphosphogluconate aldolase / (4S)-4-hydroxy-2-oxoglutarate aldolase: BPP43_00620.

Further reactions
  UDP-glucose <=> UDP-glucuronate. UDP-glucose + H2O + 2 NAD+ <=> UDP-glucuronate + 2 NADH + 2 H+ (R00286, EC 1.1.1.22). Catalysed by UDPglucose 6-dehydrogenase: BPP43_01330.
  Xylitol <=> D-Xylulose. Xylitol + NAD+ <=> D-Xylulose + NADH + H+ (R01896, EC 1.1.1.14). Catalysed by L-iditol 2-dehydrogenase: BPP43_00550, BPP43_03220.
  D-Xylulose <=> D-Xylulose 5-phosphate. ATP + D-Xylulose <=> ADP + D-Xylulose 5-phosphate (R01639, EC 2.7.1.17). Catalysed by xylulokinase: BPP43_03235.
  D-Galacturonate <=> D-Tagaturonate (R01983, EC 5.3.1.12). Catalysed by glucuronate isomerase: BPP43_00615.
  L-Xylulose <=> L-Xylulose 1-phosphate. ATP + L-Xylulose <=> ADP + L-Xylulose 1-phosphate (R01902, EC 2.7.1.5). Catalysed by rhamnulokinase: BPP43_02410.
  D-Ribulose 5-phosphate <=> D-Xylulose 5-phosphate (R01529, EC 5.1.3.1). Catalysed by ribulose-phosphate 3-epimerase: BPP43_01475.
  D-Arabinose <=> D-Ribulose (R01577, EC 5.3.1.3). Catalysed by L-fucose/D-arabinose isomerase: fucI (BPP43_02430).
  D-Ribulose 1-phosphate <=> Glycerone phosphate + Glycolaldehyde (R12696, EC 4.1.2.17). Catalysed by L-fuculose-phosphate aldolase: BPP43_02405.
